AGORA2 Ureaplasma urealyticum 2033: Nucleotide salvage pathway
Organism: Ureaplasma urealyticum 2033
4 reactions and 7 genes.

- Adenine + 5-Phospho-alpha-D-ribose 1-diphosphate => AMP + Diphosphate in the cytosol. Adenine Phosphoribosyltransferase (EC 2.4.2.7, 2.4.2.8), encoded by WP_004025673.1 or WP_004026209.1 or US1_RS0101310 or US1_RS0101240.
- Guanine + 5-Phospho-alpha-D-ribose 1-diphosphate => GMP + Diphosphate in the cytosol. Guanine Phosphoribosyltransferase (EC 2.4.2.22, 2.4.2.7, 2.4.2.8), encoded by US1_RS0102640.
- Hypoxanthine + 5-Phospho-alpha-D-ribose 1-diphosphate => IMP + Diphosphate in the cytosol. Hypoxanthine Phosphoribosyltransferase (Hypoxanthine) (EC 2.4.2.8), encoded by US1_RS0102640.
- 5-Phospho-alpha-D-ribose 1-diphosphate + uracil => Diphosphate + UMP in the cytosol. uracil phosphoribosyltransferase (EC 2.4.2.9), encoded by unknown gene and (US1_RS0103040 or WP_004026150.1).

Genes: WP_004025673.1, WP_004026209.1, US1_RS0101310, US1_RS0101240, US1_RS0102640, US1_RS0103040, WP_004026150.1